One subsystem of Mycobacterium tuberculosis H37Rv SEED model (ModelSEED/ProjectNotebooks), a genome-scale metabolic model of Mycobacterium tuberculosis H37Rv: 8 reactions and 7 genes.

1. N2-Acetyl-L-ornithine:2-oxoglutarate aminotransferase, EC 2.6.1.11
   2-Oxoglutarate + N-Acetylornithine <=> L-Glutamate + 2-Acetamido-5-oxopentanoate  (cytosol)
   Genes: peg.1657

2. N2-Acetyl-L-ornithine:L-glutamate N-acetyltransferase, EC 2.3.1.35
   L-Glutamate + N-Acetylornithine <=> Ornithine + N-Acetyl-L-glutamate  (cytosol)
   Genes: peg.1655

3. Carbamoyl-phosphate:L-ornithine carbamoyltransferase, EC 2.1.3.3
   Ornithine + Carbamoylphosphate => Phosphate + 2 H+ + Citrulline  (cytosol)
   Genes: peg.1658

4. L-Citrulline:L-aspartate ligase (AMP-forming), EC 6.3.4.5
   ATP + L-Aspartate + Citrulline <=> PPi + AMP + L-Argininosuccinate  (cytosol)
   Genes: peg.1660

5. N-(L-Argininosuccinate) arginie-lyase, EC 4.3.2.1
   L-Argininosuccinate <=> L-Arginine + Fumarate  (cytosol)
   Genes: peg.1661

6. ATP:N-acetyl-L-glutamate 5-phosphotransferase, EC 2.7.2.8
   ATP + H+ + N-Acetyl-L-glutamate <=> ADP + n-acetylglutamyl-phosphate  (cytosol)
   Genes: peg.1656

7. N-Acetyl-L-glutamate-5-semialdehyde:NADP+ 5-oxidoreductase, EC 1.2.1.38
   NADPH + n-acetylglutamyl-phosphate => NADP + Phosphate + 2-Acetamido-5-oxopentanoate  (cytosol)
   Genes: peg.1654

8. Acetyl-CoA:L-glutamate N-acetyltransferase, EC 2.3.1.1
   Acetyl-CoA + L-Glutamate => CoA + H+ + N-Acetyl-L-glutamate  (cytosol)
   Genes: peg.1655

Subsystem: Arginine Biosynthesis